# beta-Lactam resistance - Streptococcus pyogenes MGAS1882 (serotype M59)
KEGG pathway stx01501
Organism: Streptococcus pyogenes MGAS1882 (serotype M59) (Prokaryotes > Bacteria > Bacilli > Streptococcus)
Genes are placed on KEGG's reference pathway by orthology. The organism may not use every step.
Only part of this genome's gene assignments is listed here.
Class: Human Diseases > Drug resistance: antimicrobial

The beta-lactam antibiotics are the most widely used group of antibiotics, which exert their effect by interfering with the structural crosslinking of peptidoglycans in bacterial cell walls. Over the past decades, a rapid increase in the number of beta-lactam-resistant clinical isolates is observed. Bacterial resistance to beta-lactam antibiotics can be achieved by any of the following strategies: producing inactivating enzymes called beta-lactamases, altering the beta-lactam targets of penicillin-binding proteins (PBPs), reducing transport of beta-lactams into the periplasmic space via changes in porins, and using the mechanisms for exclusion of beta-lactams by way of efflux pumps. Resistance may result from intrinsic properties of organisms, through gene mutations, and through plasmid- and transposon-specified genes.

Interactions and regulation (reference wiring, genes placed by orthology)
  Key: -> activation, -| inhibition, => induced expression, =| repressed expression, --- binding, -+- dissociation, ..> indirect effect, -/- lost interaction, ... state change.
  MGAS1882_0010 [ampC] -| beta-Lactam antibiotics
  beta-Lactam antibiotics -| pbp1; pbp1B; pbp2A; ftsI
  beta-Lactam antibiotics -> oppA group (oppA, oppB, oppC, oppD, oppF) (indirect effect)

Genes
  MGAS1882_0010: hypothetical protein [K01467; EC 3.5.2.6]
  pbp1B (MGAS1882_0116): penicillin-binding protein 1B [K03693]
  pbp1 (MGAS1882_1312): penicillin-binding protein 1A [K05366; EC 2.4.99.28, 3.4.16.4]
  oppF (MGAS1882_0278): Oligopeptide transport ATP-binding protein OppF [K10823]
  pbp2A (MGAS1882_1658): penicillin-binding protein 2A [K12555; EC 2.4.99.28, 3.4.16.4]
  ftsI (MGAS1882_1323): penicillin-binding protein 2X [K12556]
  oppA (MGAS1882_0274): oligopeptide-binding lipoprotein OppA [K15580]
  oppB (MGAS1882_0275): oligopeptide transport system permease protein OppB [K15581]
  oppC (MGAS1882_0276): oligopeptide transport system permease protein OppC [K15582]
  oppD (MGAS1882_0277): oligopeptide transport ATP-binding protein OppD [K15583]
